2585117.3 (emmamglass/ProbioticsAndWomensHealth): Biotin metabolism
Organism: Alistipes onderdonkii subsp. vulgaris
3 reactions and 2 genes.
The model file names no subsystems; reactions are grouped by the subsystem or pathway that their identifiers have in BiGG, VMH, KEGG or MetaCyc, so a group may be only a fragment of its pathway.
Identifiers like aok:A3BBH6_18230 are KEGG genes, often of other species, which seem to stand in for this genome's matching genes.

1. Biotin:CoA ligase (AMP-forming), EC 6.2.1.11, 6.3.4.10, 6.3.4.11
   BIOT + ATP -> Biotinyl-5-AMP + PPi  (cytosol)
   Genes: aok:A3BBH6_18230

2. Biotinyl-5'-AMP:apo-[carboxylase] ligase (AMP-forming), EC 6.3.4.10, 6.3.4.11, 6.3.4.15
   Apo-[carboxylase] + Biotinyl-5-AMP <-> Holo-[carboxylase] + AMP + 2 H+  (cytosol)
   Genes: aok:A3BBH6_18230

3. 7,8-Diaminononanoate:carbon-dioxide cyclo-ligase, EC 6.3.3.3
   7-8-Diaminononanoate + ATP + CO2 -> Dethiobiotin + ADP + Phosphate + 3 H+  (cytosol)
   Genes: sgl:SG1466

Genes: aok:A3BBH6_18230, sgl:SG1466